Organism: Mus musculus
Category: Metabolite Pathway / Metabolic
Propagated by homology from SMP0038353

Description:
A triglyceride (TG, triacylglycerol, TAG, or triacylglyceride) is an ester derived from glycerol and three fatty acids. Triglycerides are the main constituents of body fat in humans and other animals, as well as vegetable fat. They are also present in the blood to enable the bidirectional transference of adipose fat and blood glucose from the liver, and are a major component of human skin oils (Wikipedia). De novo biosynthesis of triglycerides is also known as the phosphatidic acid pathway, and it is mainly associated with the liver and adipose tissue. All membrane-localized enzymes are coloured dark green in the image. First, dihydroxyacetone phosphate (or glycerone phosphate) from glycolysis is used by the cytosolic enzyme glycerol-3-phosphate dehydrogenase [NAD(+)] to synthesize sn-glycerol 3-phosphate. Second, the mitochondrial outer membrane enzyme glycerol-3-phosphate acyltransferase esterifies an acyl-group to the sn-1 position of sn-glycerol 3-phosphate to form 1-acyl-sn-glycerol 3-phosphate (lysophosphatidic acid or LPA). The next three steps are localized to the endoplasmic reticulum membrane. The enzyme 1-acyl-sn-glycerol-3-phosphate acyltransferase converts LPA into phosphatidic acid (1,2-diacyl-sn-glycerol 3-phosphate) by esterifying an acyl-group to the sn-2 position of the glycerol backbone. Next, magnesium-dependent phosphatidate phosphatase catalyzes the conversion of phosphatidic acid into diacylglycerol. Last, the enzyme diacylglycerol O-acyltransferase synthesizes triacylglycerol from diacylglycerol and a fatty acyl-CoA.

Proteins:
Diacylglycerol O-acyltransferase 1 (Dgat1, Q9Z2A7); Glycerol-3-phosphate acyltransferase 1, mitochondrial (Gpam, Q61586); Phosphatidate phosphatase LPIN1 (Lpin1, Q91ZP3); 1-acyl-sn-glycerol-3-phosphate acyltransferase beta (Agpat2, Q8K3K7); Glycerol-3-phosphate dehydrogenase [NAD(+)], cytoplasmic (Gpd1, P13707)

Metabolites:
Anteisoheneicosanoyl-CoA; Coenzyme A; DG(a-21:0/a-21:0/0:0); Dihydroxyacetone phosphate; Glycerol 3-phosphate; Hydrogen Ion; Isononadecanoyl-CoA; LPA(a-21:0/0:0); NAD; NADH; PA(a-21:0/a-21:0); Phosphate; TG(a-21:0/a-21:0/i-19:0); Water

Reactions:
1. NADH + Dihydroxyacetone phosphate + Hydrogen Ion => NAD + Glycerol 3-phosphate; catalysed by Glycerol-3-phosphate dehydrogenase [NAD(+)], cytoplasmic (Gpd1)
2. Anteisoheneicosanoyl-CoA + Glycerol 3-phosphate => Coenzyme A + LPA(a-21:0/0:0); catalysed by Glycerol-3-phosphate acyltransferase 1, mitochondrial (Gpam)
3. Transport: LPA(a-21:0/0:0) [Mitochondrial Outer Membrane] => LPA(a-21:0/0:0) [Endoplasmic Reticulum Membrane]
4. Anteisoheneicosanoyl-CoA + LPA(a-21:0/0:0) => Coenzyme A + PA(a-21:0/a-21:0); catalysed by 1-acyl-sn-glycerol-3-phosphate acyltransferase beta (Agpat2)
5. Water + PA(a-21:0/a-21:0) => DG(a-21:0/a-21:0/0:0) + Phosphate; catalysed by Phosphatidate phosphatase LPIN1 (Lpin1)
6. DG(a-21:0/a-21:0/0:0) + Isononadecanoyl-CoA => Coenzyme A + TG(a-21:0/a-21:0/i-19:0); catalysed by Diacylglycerol O-acyltransferase 1 (Dgat1)

Linked pathways:
Glycolysis via Dihydroxyacetone phosphate

References:
PMID 8944226, PMID 3027100, PMID 3755721, PMID 3015943, PMID 11792863, PMID 11138012, PMID 16141072

Pathway: De Novo Triacylglycerol Biosynthesis TG(a-21:0/a-21:0/i-19:0) (SMP0103258, PW104298)